Valine, leucine, and isoleucine metabolism in Serratia rubidaea 1122
Subsystem of EMBL GEMs Serratia rubidaea 1122, a genome-scale metabolic model of Serratia rubidaea 1122. It holds 16 reactions and 24 genes.
The model file names no subsystems; reactions are grouped by the subsystem or pathway that their identifiers have in BiGG, VMH, KEGG or MetaCyc, so a group may be only a fragment of its pathway.

1. Dihydroxy-acid dehydratase (2,3-dihydroxy-3-methylbutanoate) (DHAD1), EC 4.2.1.9
   (R)-2,3-Dihydroxy-3-methylbutanoate → 3-Methyl-2-oxobutanoate + H2O  (cytosol)
   Genes: ilvD

2. 2-isopropylmalate synthase (IPPS), EC 2.3.3.13
   3-Methyl-2-oxobutanoate + Acetyl-CoA + H2O → 3-Carboxy-3-hydroxy-4-methylpentanoate + CoA + H+  (cytosol)
   Genes: leuA or WP_061323606.1 or WP_061324265.1

3. 2-isopropylmalate hydratase (IPPMIb), EC 4.2.1.33
   2-Isopropylmaleate + H2O ⇌ 3-Carboxy-3-hydroxy-4-methylpentanoate  (cytosol)
   Genes: leuD and WP_061324989.1

4. Valine transaminase (VALTA), EC 2.6.1.6
   2-Oxoglutarate + L-Valine ⇌ 3-Methyl-2-oxobutanoate + L-Glutamate  (cytosol)
   Genes: I6G83_RS06020

5. Valine-pyruvate aminotransferase (VPAMTr), EC 2.6.1.66
   3-Methyl-2-oxobutanoate + L-Alanine → Pyruvate + L-Valine  (cytosol)
   Genes: WP_061321791.1 or I6G83_RS13165

6. 2-aceto-2-hydroxybutanoate synthase (ACHBS), EC 2.2.1.6
   2-Oxobutanoate + H+ + Pyruvate → (S)-2-Aceto-2-hydroxybutanoate + CO2  (cytosol)
   Genes: WP_061322623.1 or (ilvM and WP_061321875.1) or (WP_061324985.1 and WP_099050091.1) or (WP_061324995.1 and WP_061324996.1)

7. Ketol-acid reductoisomerase (2-Acetolactate) (KARA2), EC 1.1.1.86
   (S)-2-Aceto-2-hydroxybutanoate + H+ + NADPH ⇌ (R)-2,3-Dihydroxy-3-methylpentanoate + NADP+  (cytosol)
   Genes: ilvC

8. Dihydroxy-acid dehydratase (2,3-dihydroxy-3-methylpentanoate) (DHAD2), EC 4.2.1.9
   (R)-2,3-Dihydroxy-3-methylpentanoate → (S)-3-Methyl-2-oxopentanoate + H2O  (cytosol)
   Genes: ilvD

9. Isoleucine transaminase (ILETA), EC 2.6.1.42
   2-Oxoglutarate + L-Isoleucine ⇌ (S)-3-Methyl-2-oxopentanoate + L-Glutamate  (cytosol)
   Genes: I6G83_RS06020

10. Leucine transaminase (irreversible) (LEUTAi), EC 2.6.1.67
   4-Methyl-2-oxopentanoate + L-Glutamate → 2-Oxoglutarate + L-Leucine  (cytosol)
   Genes: I6G83_RS06020 or WP_061321992.1

11. Acetolactate synthase (ACLS), EC 2.2.1.6
   H+ + 2 Pyruvate → (S)-2-Acetolactate + CO2  (cytosol)
   Genes: WP_061322623.1 or (ilvM and WP_061321875.1) or (WP_061324985.1 and WP_099050091.1) or (WP_061324995.1 and WP_061324996.1)

12. Ketol-acid reductoisomerase (2,3-dihydroxy-3-methylbutanoate) (KARA1), EC 1.1.1.86
   (R)-2,3-Dihydroxy-3-methylbutanoate + NADP+ ⇌ (S)-2-Acetolactate + H+ + NADPH  (cytosol)
   Genes: ilvC

13. 3-isopropylmalate dehydrogenase (IPMD), EC 1.1.1.85
   3-Carboxy-2-hydroxy-4-methylpentanoate + NAD+ → 3-Carboxy-4-methyl-2-oxopentanoate + H+ + NADH  (cytosol)
   Genes: leuB

14. 2-Oxo-4-methyl-3-carboxypentanoate decarboxylation (OMCDC), EC 1.1.1.85
   3-Carboxy-4-methyl-2-oxopentanoate + H+ → 4-Methyl-2-oxopentanoate + CO2  (cytosol)
   Genes: leuB (can also be spontaneous)

15. 3-isopropylmalate dehydratase (IPPMIa), EC 4.2.1.33
   3-Carboxy-2-hydroxy-4-methylpentanoate ⇌ 2-Isopropylmaleate + H2O  (cytosol)
   Genes: leuD and WP_061324989.1

16. L-threonine deaminase (THRD_L), EC 4.3.1.19
   L-Threonine → 2-Oxobutanoate + Ammonium  (cytosol)
   Genes: sdaA or WP_061321794.1 or WP_061321876.1 or WP_061323828.1 or WP_061324497.1